One subsystem of SRR9220238.asm1 (Gibbons-Lab/2021_microbiome_course_data), a genome-scale metabolic model of an organism or community that the file does not name: 4 reactions and 3 genes.
The model file names no subsystems; reactions are grouped by the subsystem or pathway that their identifiers have in BiGG, VMH, KEGG or MetaCyc, so a group may be only a fragment of its pathway.

1. Dehydroglycine Hydratase
   Dehydroglycine + H2O + H+ -> Glyoxylate + Ammonium  (cytosol)
   Genes: none (spontaneous)

2. Glyoxalate carboligase, EC 4.1.1.47
   2 Glyoxylate + H+ -> 2-Hydroxy-3-oxopropanoate + CO2  (cytosol)
   Genes: k141_16_69

3. Glycolate dehydrogenase (NADP), EC 1.1.1.79
   Glyoxylate + H+ + NADPH -> Glycolate + NADP+  (cytosol)
   Genes: k141_23_136

4. Glycerate kinase, EC 2.7.1.31
   ATP + (R)-Glycerate -> 3-Phospho-D-glycerate + ADP + H+  (cytosol)
   Genes: k141_15_234

Genes: k141_16_69, k141_15_234, k141_23_136

Subsystem: Glyoxylate Metabolism